SRR9220299.asm1 (Gibbons-Lab/2021_microbiome_course_data): Transport (part 2 of 2)
Organism: an organism or community that the file does not name
162 reactions and 110 genes.
The model file names no subsystems; reactions are grouped by the subsystem or pathway that their identifiers have in BiGG, VMH, KEGG or MetaCyc, so a group may be only a fragment of its pathway.

reaction | equation | compartment | EC | gene rule | PMID
MAL_D_Et: D-Malate transport (transport mechanism unknown - evidence from biolog data) | D-Malate [extracellular space] <=> D-Malate [cytosol] | several | - | - | -
MANBabc: Mannobiose transport via ABC transporter | ATP [cytosol] + H2O [cytosol] + Mannobiose (beta-1,4) [extracellular space] => ADP [cytosol] + H+ [cytosol] + Mannobiose (beta-1,4) [cytosol] + Phosphate [cytosol] | several | - | k141_100_71 and k141_293_26 and k141_446_18 | -
MANTRabc: Mannotriose transport via ABC transporter | ATP [cytosol] + H2O [cytosol] + Mannotriose (beta-1,4) [extracellular space] => ADP [cytosol] + H+ [cytosol] + Mannotriose (beta-1,4) [cytosol] + Phosphate [cytosol] | several | - | k141_100_71 and k141_293_26 and k141_446_18 | -
MANpts: D-mannose transport via PEP:Pyr PTS | D-Mannose [extracellular space] + Phosphoenolpyruvate [cytosol] => D-Mannose 6-phosphate [cytosol] + Pyruvate [cytosol] | several | - | k141_243_8 or (k141_11_1 and k141_243_8) | -
MELIBabc: Melibiose transport via ABC system (import) | ATP [cytosol] + H2O [cytosol] + Melibiose [extracellular space] => ADP [cytosol] + H+ [cytosol] + Melibiose [cytosol] + Phosphate [cytosol] | several | - | k141_285_98 | -
METDabc: D-methionine transport via ABC system | ATP [cytosol] + H2O [cytosol] + D-Methionine [extracellular space] => ADP [cytosol] + H+ [cytosol] + D-Methionine [cytosol] + Phosphate [cytosol] | several | - | k141_69_9 or (k141_243_112 and k141_69_9) or (k141_69_10 and k141_69_9) or (k141_207_58 and k141_248_54 and k141_252_7) or (k141_69_10 and k141_69_8 and k141_69_9) | -
METSOX1abc: L-Methionine S-oxide transport via ABC system | ATP [cytosol] + H2O [cytosol] + L-Methionine Sulfoxide [extracellular space] => ADP [cytosol] + H+ [cytosol] + L-Methionine Sulfoxide [cytosol] + Phosphate [cytosol] | several | - | k141_69_10 or (k141_69_10 and k141_69_8) | -
METSOX2abc: L-Methionine R-oxide transport via ABC system | ATP [cytosol] + H2O [cytosol] + L-methionine-R-sulfoxide [extracellular space] => ADP [cytosol] + H+ [cytosol] + L-methionine-R-sulfoxide [cytosol] + Phosphate [cytosol] | several | - | k141_69_10 or (k141_69_10 and k141_69_8) | -
METSRabc: L methionine R oxide transport via ABC system | ATP [cytosol] + H2O [cytosol] + L methionine R oxide [extracellular space] => ADP [cytosol] + H+ [cytosol] + L methionine R oxide [cytosol] + Phosphate [cytosol] | several | - | k141_69_9 or (k141_207_58 and k141_248_54 and k141_252_7) | -
METSabc: L methionine S oxide transport via ABC system | ATP [cytosol] + H2O [cytosol] + L Methionine S oxide [extracellular space] => ADP [cytosol] + H+ [cytosol] + L Methionine S oxide [cytosol] + Phosphate [cytosol] | several | - | k141_69_9 or (k141_207_58 and k141_248_54 and k141_252_7) | -
METabc: L-methionine transport via ABC system | ATP [cytosol] + H2O [cytosol] + L-Methionine [extracellular space] => ADP [cytosol] + H+ [cytosol] + L-Methionine [cytosol] + Phosphate [cytosol] | several | - | k141_207_58 or k141_248_54 or k141_252_6 or k141_69_10 or k141_69_9 or (k141_69_10 and k141_69_9) or (k141_207_58 and k141_248_54 and k141_252_7) or (k141_69_10 and k141_69_8 and k141_69_9) | -
MNLpts: Mannitol transport via PEP:Pyr PTS | D-Mannitol [extracellular space] + Phosphoenolpyruvate [cytosol] => D-Mannitol 1-phosphate [cytosol] + Pyruvate [cytosol] | several | - | k141_243_8 | -
MSO3abc: Methanesulfonate transport via ABC system | ATP [cytosol] + H2O [cytosol] + Methanesulfonate [extracellular space] => ADP [cytosol] + H+ [cytosol] + Methanesulfonate [cytosol] + Phosphate [cytosol] | several | - | k141_243_126 | -
NAt3_2: Sodium proton antiporter (H:NA is 2) | 2 H+ [extracellular space] + Sodium [cytosol] => 2 H+ [cytosol] + Sodium [extracellular space] | several | - | k141_30_1 | -
NIabc: Nickel transport via ABC system | ATP [cytosol] + H2O [cytosol] + Nickel [extracellular space] => ADP [cytosol] + H+ [cytosol] + Nickel [cytosol] + Phosphate [cytosol] | several | 3.6.3.24 | k141_205_65 or k141_367_167 or k141_69_9 or (k141_100_72 and k141_205_65) | -
OXAt_1 | Oxalate [extracellular space] <=> Oxalate [cytosol] | several | - | - | -
PHEt2r: L phenylalanine reversible transport via proton symport | H+ [extracellular space] + L-Phenylalanine [extracellular space] => H+ [cytosol] + L-Phenylalanine [cytosol] | several | - | k141_315_21 or (k141_285_23 and k141_315_17) | -
PIabc: Phosphate transport via ABC system | ATP [cytosol] + H2O [cytosol] + Phosphate [extracellular space] => ADP [cytosol] + H+ [cytosol] + 2 Phosphate [cytosol] | several | 3.6.3.27 | k141_243_111 or k141_243_112 or k141_243_113 or (k141_243_111 and k141_243_113) or (k141_243_112 and k141_243_113) or (k141_243_110 and k141_243_112 and k141_243_113) or (k141_243_111 and k141_243_112 and k141_243_113) or (k141_243_110 and k141_243_111 and k141_243_112 and k141_243_113) | -
PPAP_Et: Propanoyl phosphate transport (transport mechanism unknown - evidence from biolog data) | Propanoyl phosphate [extracellular space] <=> Propanoyl phosphate [cytosol] | several | - | - | -
PPIabc: Diphosphate transport in via ABC system | ATP [cytosol] + H2O [cytosol] + Diphosphate [extracellular space] => ADP [cytosol] + H+ [cytosol] + Phosphate [cytosol] + Diphosphate [cytosol] | several | - | k141_243_113 | -
PPItex: Diphosphate transporter, | H+ [extracellular space] + Diphosphate [extracellular space] => H+ [cytosol] + Diphosphate [cytosol] | several | - | k141_293_64 | -
PROHISGLUtr: Tripeptide Opp3 transport | ATP [cytosol] + H2O [cytosol] + Proline-histidine-glutamine tripeptide [extracellular space] => ADP [cytosol] + H+ [cytosol] + Phosphate [cytosol] + Proline-histidine-glutamine tripeptide [cytosol] | several | - | k141_100_71 and k141_100_73 and k141_205_67 | -
PROabc: L-proline transport via ABC system | ATP [cytosol] + H2O [cytosol] + L-Proline [extracellular space] => ADP [cytosol] + H+ [cytosol] + Phosphate [cytosol] + L-Proline [cytosol] | several | - | k141_207_58 or k141_248_54 or k141_252_6 or k141_293_59 or k141_335_10 | -
PTRCabc: Putrescine transport via ABC system | ATP [cytosol] + H2O [cytosol] + Putrescine [extracellular space] => ADP [cytosol] + H+ [cytosol] + Phosphate [cytosol] + Putrescine [cytosol] | several | 3.6.3.31 | k141_243_159 or k141_243_85 or k141_335_10 or k141_41_28 or (k141_243_85 and k141_328_107) | -
AGMPTRCtpp: Agmatine/putrescine antiporter (periplasm) | Agmatine [periplasm] + Putrescine [cytosol] <=> Agmatine [cytosol] + Putrescine [periplasm] | several | - | k141_315_17 | -
RIBFLVt2: Riboflavin transport in via proton symport | H+ [extracellular space] + Riboflavin C17H20N4O6 [extracellular space] => H+ [cytosol] + Riboflavin C17H20N4O6 [cytosol] | several | - | k141_248_89 | -
RMN_Et: L-Rhamnose transport (transport mechanism unknown - evidence from biolog data) | L-Rhamnose [extracellular space] <=> L-Rhamnose [cytosol] | several | - | - | -
RMNabc: L-rhamnose transport (ATP-dependent) | ATP [cytosol] + H2O [cytosol] + L-Rhamnose [extracellular space] => ADP [cytosol] + H+ [cytosol] + Phosphate [cytosol] + L-Rhamnose [cytosol] | several | - | k141_100_71 and k141_205_64 and k141_205_67 | -
SERGLUGLNtr: Tripeptide transport | ATP [cytosol] + H2O [cytosol] + Serine-glutamine-glycine tripeptide [extracellular space] => ADP [cytosol] + H+ [cytosol] + Phosphate [cytosol] + Serine-glutamine-glycine tripeptide [cytosol] | several | - | k141_100_71 and k141_100_73 and k141_205_67 | -
SERabcpp: L-serine transport via ABC system (periplasm) | ATP [cytosol] + H2O [cytosol] + L-Serine [periplasm] => ADP [cytosol] + H+ [cytosol] + Phosphate [cytosol] + L-Serine [cytosol] | several | - | k141_266_43 and k141_266_44 and k141_266_45 and k141_266_46 | -
SERt2r: L serine reversible transport via proton symport | H+ [extracellular space] + L-Serine [extracellular space] => H+ [cytosol] + L-Serine [cytosol] | several | - | k141_315_17 or k141_315_21 | -
SKMt2 | H+ [extracellular space] + Shikimate [extracellular space] => H+ [cytosol] + Shikimate [cytosol] | several | - | k141_328_8 | -
SMIA1abc: Siderophore Mediated Iron Acquisition: Staphyloferrin A transport via ABC | ATP [cytosol] + H2O [cytosol] + Iron bound extracellular staphyloferrin B [extracellular space] => ADP [cytosol] + Fe2+ [cytosol] + H+ [cytosol] + Phosphate [cytosol] + Staphyloferrin B [cytosol] | several | - | k141_163_3 | -
STFRNBt | Staphyloferrin B [cytosol] => Staphyloferrin B [extracellular space] | several | - | - | -
SMIA2abc: Siderophore Mediated Iron Acquisition: Staphyloferrin B transport via ABC | ATP [cytosol] + H2O [cytosol] + Iron bound extracellular staphyloferrin A [extracellular space] => ADP [cytosol] + Fe2+ [cytosol] + H+ [cytosol] + Phosphate [cytosol] + Staphyloferrin A [cytosol] | several | - | k141_163_3 | -
SMIA1Eabc: Siderophore Mediated Iron Acquisition: Staphyloferrin A export | ATP [cytosol] + H2O [cytosol] + Staphyloferrin A [cytosol] => ADP [cytosol] + H+ [cytosol] + Phosphate [cytosol] + Staphyloferrin A [extracellular space] | several | - | k141_163_3 | -
SPMDabc: Spermidine transport via ABC system | ATP [cytosol] + H2O [cytosol] + Spermidine [extracellular space] => ADP [cytosol] + H+ [cytosol] + Phosphate [cytosol] + Spermidine [cytosol] | several | 3.6.3.31 | k141_243_159 or k141_243_85 or k141_328_107 or k141_335_10 or k141_41_28 | -
SUCRabcpp_syn: Sucrose ABC transporter (periplasm) | ATP [cytosol] + H2O [cytosol] + Sucrose [periplasm] => ADP [cytosol] + H+ [cytosol] + Phosphate [cytosol] + Sucrose [cytosol] | several | - | k141_205_40 and k141_259_30 and k141_328_107 | -
SUCpts: Sucrose transport via PEP:Pyr PTS | Phosphoenolpyruvate [cytosol] + Sucrose [extracellular space] => Pyruvate [cytosol] + Sucrose 6-phosphate [cytosol] | several | - | k141_243_8 or k141_285_91 or (k141_243_8 and k141_285_90) or (k141_243_8 and k141_285_91) | -
SULabc: Sulfate transport via ABC system | ATP [cytosol] + H2O [cytosol] + Sulfate [extracellular space] => ADP [cytosol] + H+ [cytosol] + Phosphate [cytosol] + Sulfate [cytosol] | several | 3.6.3.25 | k141_243_85 or k141_367_142 or (k141_243_85 and k141_266_27) | -
St: Sulfur diffusion | Sulfur [extracellular space] <=> Sulfur [cytosol] | several | - | none (spontaneous) | -
TARTRt7: Tartrate/succinate antiporter | Succinate [cytosol] + L-tartrate [extracellular space] <=> Succinate [extracellular space] + L-tartrate [cytosol] | several | - | - | -
TAURabc: Taurine transport via ABC system | ATP [cytosol] + H2O [cytosol] + Taurine [extracellular space] => ADP [cytosol] + H+ [cytosol] + Phosphate [cytosol] + Taurine [cytosol] | several | 3.6.3.36 | k141_243_126 or k141_327_13 | -
THMabc: Thiamine transport via ABC system | ATP [cytosol] + H2O [cytosol] + Thiamin [extracellular space] => ADP [cytosol] + H+ [cytosol] + Phosphate [cytosol] + Thiamin [cytosol] | several | - | k141_367_77 | -
THRt2r: L threonine reversible transport via proton symport | H+ [extracellular space] + L-Threonine [extracellular space] => H+ [cytosol] + L-Threonine [cytosol] | several | - | k141_315_21 | -
TREabc: Trehalose  transport via ABC system | ATP [cytosol] + H2O [cytosol] + Trehalose [extracellular space] => ADP [cytosol] + H+ [cytosol] + Phosphate [cytosol] + Trehalose [cytosol] | several | - | k141_285_98 or (k141_259_30 and k141_328_106) | -
TREpts: Trehalose transport via PEP:Pyr PTS | Phosphoenolpyruvate [cytosol] + Trehalose [extracellular space] => Pyruvate [cytosol] + Alpha,alpha'-Trehalose 6-phosphate [cytosol] | several | 2.7.1.69 | k141_243_8 | -
TRPt2r: L tryptophan reversible transport via proton symport | H+ [extracellular space] + L-Tryptophan [extracellular space] => H+ [cytosol] + L-Tryptophan [cytosol] | several | - | k141_315_17 or k141_315_21 | -
TSULabc: Thiosulfate transport via ABC system | ATP [cytosol] + H2O [cytosol] + Thiosulfate [extracellular space] => ADP [cytosol] + H+ [cytosol] + Phosphate [cytosol] + Thiosulfate [cytosol] | several | 3.6.3.25 | k141_367_142 | -
TYRt2r: L tyrosine reversible transport via proton symport | H+ [extracellular space] + L-Tyrosine [extracellular space] => H+ [cytosol] + L-Tyrosine [cytosol] | several | - | k141_315_17 or k141_315_21 | -
URATEt_1: Urate permease | H+ [extracellular space] + Urate [extracellular space] => H+ [cytosol] + Urate [cytosol] | several | - | k141_293_49 | -
URAt2: Uracil transport in via proton symport | H+ [extracellular space] + Uracil [extracellular space] => H+ [cytosol] + Uracil [cytosol] | several | - | k141_69_57 | -
VALabc: L-valine transport via ABC system | ATP [cytosol] + H2O [cytosol] + L-Valine [extracellular space] => ADP [cytosol] + H+ [cytosol] + Phosphate [cytosol] + L-Valine [cytosol] | several | - | k141_207_58 or k141_248_54 or k141_252_6 or (k141_266_43 and k141_266_44 and k141_266_45 and k141_266_46) | -
VALt2r: L valine reversible transport via proton symport | H+ [extracellular space] + L-Valine [extracellular space] => H+ [cytosol] + L-Valine [cytosol] | several | - | k141_285_127 or k141_367_156 or k141_71_45 or (k141_285_126 and k141_285_127) | -
XANt2: Xanthine transport in via proton symport | H+ [extracellular space] + Xanthine [extracellular space] => H+ [cytosol] + Xanthine [cytosol] | several | - | k141_293_49 | -
XYL3abc: Xylotriose ABC transport | ATP [cytosol] + H2O [cytosol] + Xylotriose [extracellular space] => ADP [cytosol] + H+ [cytosol] + Phosphate [cytosol] + Xylotriose [cytosol] | several | - | k141_293_44 | -
XYLANabc: Oligo-xylan ABC transport | ATP [cytosol] + H2O [cytosol] + Xylan (4 backbone units, 1 glcur side chain) [extracellular space] => ADP [cytosol] + H+ [cytosol] + Phosphate [cytosol] + Xylan (4 backbone units, 1 glcur side chain) [cytosol] | several | - | k141_293_44 or (k141_100_71 and k141_205_67) | -
XYLBabc: Xylobiose ABC transport | ATP [cytosol] + H2O [cytosol] + Xylobiose [extracellular space] => ADP [cytosol] + H+ [cytosol] + Phosphate [cytosol] + Xylobiose [cytosol] | several | - | k141_293_44 | -
XYLabc: D-xylose transport via ABC system | ATP [cytosol] + H2O [cytosol] + D-Xylose [extracellular space] => ADP [cytosol] + H+ [cytosol] + Phosphate [cytosol] + D-Xylose [cytosol] | several | - | k141_293_44 or (k141_100_71 and k141_205_67) or (k141_207_72 and k141_266_13) | -
XYLt2: D-xylose transport in via proton symport | H+ [extracellular space] + D-Xylose [extracellular space] => H+ [cytosol] + D-Xylose [cytosol] | several | - | k141_205_40 or k141_285_89 | -
r0963: Facilitated diffusion | Folate [extracellular space] => Folate [cytosol] | several | - | k141_248_89 | -
ACTNabc: Acetoin transport via ABC system | R Acetoin [extracellular space] + ATP [cytosol] + H2O [cytosol] => R Acetoin [cytosol] + ADP [cytosol] + H+ [cytosol] + Phosphate [cytosol] | several | - | k141_69_34 or (k141_367_140 and k141_367_142 and k141_367_45) | -
ACTNabc1: Acetoin efflux  via ABC system | R Acetoin [cytosol] + ATP [cytosol] + H2O [cytosol] => R Acetoin [extracellular space] + ADP [cytosol] + H+ [cytosol] + Phosphate [cytosol] | several | - | k141_367_140 and k141_367_142 and k141_367_45 | -
CD2t4: Cadminum transport out via antiport | Cadmium [cytosol] + H+ [extracellular space] + Potassium [extracellular space] => Cadmium [extracellular space] + H+ [cytosol] + Potassium [cytosol] | several | - | k141_205_18 | -
Kt1: Potassium transport via uniport (facilitated diffusion) | Potassium [extracellular space] <=> Potassium [cytosol] | several | - | k141_259_21 | -
NH4t4: Ammonium transport out via K+ antiport | Potassium [cytosol] + Ammonium [extracellular space] => Potassium [extracellular space] + Ammonium [cytosol] | several | - | k141_328_95 | -
ZN2t4: Zinc transport out via antiport | H+ [extracellular space] + Potassium [extracellular space] + Zinc [cytosol] => H+ [cytosol] + Potassium [cytosol] + Zinc [extracellular space] | several | - | k141_205_18 | -
ZNabc: Zinc transport via ABC system | ATP [cytosol] + H2O [cytosol] + Zinc [extracellular space] => ADP [cytosol] + H+ [cytosol] + Phosphate [cytosol] + Zinc [cytosol] | several | 3.6.3.5 | k141_163_2 or k141_243_10 or k141_327_13 or k141_367_167 or k141_367_45 or k141_446_14 | -
COBALTt5: Cobalt (Co+2) transport via diffusion (extracellular to cytoplasm) | Co2+ [cytosol] <=> Co2+ [extracellular space] | several | - | k141_100_7 | -
COabc: Cobalt transport via ABC system | ATP [cytosol] + Co2+ [extracellular space] + H2O [cytosol] => ADP [cytosol] + Co2+ [cytosol] + H+ [cytosol] + Phosphate [cytosol] | several | - | k141_248_89 or k141_327_9 or k141_335_10 or k141_367_167 or k141_367_77 | -
Cuabc: Copper transport via ABC system | ATP [cytosol] + Copper [extracellular space] + H2O [cytosol] => ADP [cytosol] + Copper [cytosol] + H+ [cytosol] + Phosphate [cytosol] | several | 3.6.3.4 | k141_243_10 | -
Cut1: Copper export via ATPase | ATP [cytosol] + Copper [cytosol] + H2O [cytosol] => ADP [cytosol] + Copper [extracellular space] + H+ [cytosol] + Phosphate [cytosol] | several | 3.6.3.4 | k141_243_10 | -
MG2abc: Magnesium transport via ABC system | ATP [cytosol] + H2O [cytosol] + Magnesium [extracellular space] => ADP [cytosol] + H+ [cytosol] + Magnesium [cytosol] + Phosphate [cytosol] | several | 3.6.3.2 | k141_100_7 | -
MGt5: Magnesium transport in/out via permease (no H+) | Magnesium [cytosol] <=> Magnesium [extracellular space] | several | - | k141_100_7 | -
MNabc: Manganese transport via ABC system | ATP [cytosol] + H2O [cytosol] + Manganese [extracellular space] => ADP [cytosol] + H+ [cytosol] + Manganese [cytosol] + Phosphate [cytosol] | several | 3.6.3.35 | k141_163_2 or k141_367_45 or k141_71_58 | -
MNabc_rev: T0034b | ATP [cytosol] + H2O [cytosol] + Manganese [cytosol] => ADP [cytosol] + H+ [cytosol] + Manganese [extracellular space] + Phosphate [cytosol] | several | 3.6.3.35 | k141_163_2 | -
MNt2: Manganese transport in via proton symport | H+ [extracellular space] + Manganese [extracellular space] => H+ [cytosol] + Manganese [cytosol] | several | - | k141_243_173 | -
Mn2t | 2 H+ [extracellular space] + Manganese [cytosol] => 2 H+ [cytosol] + Manganese [extracellular space] | several | - | k141_243_173 | -
MOBDabc: Molybdate transport via ABC system | ATP [cytosol] + H2O [cytosol] + Molybdate [extracellular space] => ADP [cytosol] + H+ [cytosol] + Molybdate [cytosol] + Phosphate [cytosol] | several | 3.6.3.29 | k141_335_10 or k141_446_14 | -
MOBDabc_rev: T06232b | ATP [cytosol] + H2O [cytosol] + Molybdate [cytosol] => ADP [cytosol] + H+ [cytosol] + Molybdate [extracellular space] + Phosphate [cytosol] | several | 3.6.3.29 | k141_446_14 | -
RIBabc: D-ribose transport via ABC system | ATP [cytosol] + H2O [cytosol] + D-Ribose [extracellular space] => ADP [cytosol] + H+ [cytosol] + Phosphate [cytosol] + D-Ribose [cytosol] | several | 3.6.3.17 | (k141_207_73 and k141_266_12) or (k141_207_74 and k141_266_12) or (k141_243_167 and k141_328_106) or (k141_259_30 and k141_328_106) or (k141_207_71 and k141_207_72 and k141_207_74) or (k141_207_71 and k141_207_73 and k141_266_12) or (k141_207_71 and k141_207_74 and k141_266_12) or (k141_205_41 and k141_259_2 and k141_259_30 and k141_266_27) | -
RIBabc1: D ribose transport out via ABC system | ATP [cytosol] + H2O [cytosol] + D-Ribose [cytosol] => ADP [cytosol] + H+ [cytosol] + Phosphate [cytosol] + D-Ribose [extracellular space] | several | - | k141_207_71 and k141_207_74 and k141_266_12 | -